bh_ungapfilled_model (hariszaf/metabolic_toy_model): Reactions with no subsystem (part 2 of 3)
Organism: an organism or community that the file does not name
375 reactions and 292 genes.

117. CDP-diacylglycerol synthetase (n-C18:1) (rxn08312_c0), EC 2.7.7.41
   CTP + 1,2-dioctadec-11-enoyl-sn-glycerol 3-phosphate → PPi + H+ + CDP-1,2-dioctadec-11-enoylglycerol  (cytosol)
   Genes: fig.6666666.990220.peg.2510

118. CDP-Diacylglycerol pyrophostatase (n-C18:1) (rxn08205_c0), EC 3.6.1.26
   H2O + CDP-1,2-dioctadec-11-enoylglycerol → CMP + H+ + 1,2-dioctadec-11-enoyl-sn-glycerol 3-phosphate  (cytosol)
   Genes: fig.6666666.990220.peg.3349 or fig.6666666.990220.peg.3343

119. Phosphatidylserine syntase (n-C18:1) (rxn09211_c0), EC 2.7.8.8
   L-Serine + CDP-1,2-dioctadec-11-enoylglycerol → CMP + 2 H+ + phosphatidylserine dioctadec-11-enoyl  (cytosol)
   Genes: fig.6666666.990220.peg.764

120. Phosphatidylserine decarboxylase (n-C18:1) (rxn09203_c0), EC 4.1.1.65
   2 H+ + phosphatidylserine dioctadec-11-enoyl → CO2 + phosphatidylethanolamine dioctadec-11-enoyl  (cytosol)
   Genes: fig.6666666.990220.peg.3044

121. Phosphatidylglycerol synthase (n-C14:1) (rxn09110_c0), EC 2.7.8.5
   Glycerol-3-phosphate + CDP-1,2-ditetradec-7-enoylglycerol ⇌ CMP + Phosphatidylglycerophosphate ditetradec-7-enoyl  (cytosol)
   Genes: fig.6666666.990220.peg.1486

122. phosphatidylglycerol phosphate phosphatase (n-C14:1) (rxn09103_c0), EC 3.1.3.27
   H2O + Phosphatidylglycerophosphate ditetradec-7-enoyl → Phosphate + H+ + Phosphatidylglycerol ditetradec-7-enoyl  (cytosol)
   Genes: fig.6666666.990220.peg.4322 or fig.6666666.990220.peg.3912

123. Lysophospholipase L2 (2-acylglycerophosphotidate, n-C14:0) (rxn08818_c0), EC 3.1.1.5
   H2O + 2-tetradecanoyl-sn-glycerol 3-phosphate ⇌ 2 H+ + Glycerol-3-phosphate + Myristic acid  (cytosol)
   Genes: fig.6666666.990220.peg.3279

124. Glycerophosphodiester phosphodiesterase (Glycerophosphoserine) (rxn08668_c0), EC 3.1.4.46
   H2O + Glycerophosphoserine ⇌ L-Serine + H+ + Glycerol-3-phosphate  (cytosol)
   Genes: fig.6666666.990220.peg.861

125. isohexadecanoyl-CDPdiacylglycerol-serine O-phosphatidyltransferase (rxn10231_c0), EC 2.7.8.8
   L-Serine + CDP-1,2-diisohexadecanoylglycerol → CMP + 2 H+ + Diisohexadecanoylphosphatidylserine  (cytosol)
   Genes: fig.6666666.990220.peg.764

126. isohexadecanoyl-phosphatidylserine decarboxylase (rxn10237_c0), EC 4.1.1.65
   2 H+ + Diisohexadecanoylphosphatidylserine → CO2 + Diisohexadecanoylphosphatidylethanolamine  (cytosol)
   Genes: fig.6666666.990220.peg.3044

127. isotetradecanoyl-CDPdiacylglycerol-serine O-phosphatidyltransferase (rxn10228_c0), EC 2.7.8.8
   L-Serine + CDP-1,2-diisotetradecanoylglycerol → CMP + 2 H+ + Diisotetradecanoylphosphatidylserine  (cytosol)
   Genes: fig.6666666.990220.peg.764

128. isotetradecanoyl-phosphatidylserine decarboxylase (rxn10234_c0), EC 4.1.1.65
   2 H+ + Diisotetradecanoylphosphatidylserine → CO2 + Diisotetradecanoylphosphatidylethanolamine  (cytosol)
   Genes: fig.6666666.990220.peg.3044

129. Phosphatidylserine syntase (n-C16:1) (rxn09209_c0), EC 2.7.8.8
   L-Serine + CDP-1,2-dihexadec-9-enoylglycerol → CMP + 2 H+ + phosphatidylserine dihexadec-9-enoyl  (cytosol)
   Genes: fig.6666666.990220.peg.764

130. Phosphatidylserine decarboxylase (n-C16:1) (rxn09201_c0), EC 4.1.1.65
   2 H+ + phosphatidylserine dihexadec-9-enoyl → CO2 + phosphatidylethanolamine dihexadec-9enoyl  (cytosol)
   Genes: fig.6666666.990220.peg.3044

131. anteisopentadecanoyl-CDPdiacylglycerol-serine O-phosphatidyltransferase (rxn10230_c0), EC 2.7.8.8
   L-Serine + CDP-1,2-dianteisopentadecanoylglycerol → CMP + 2 H+ + Dianteisopentadecanoylphosphatidylserine  (cytosol)
   Genes: fig.6666666.990220.peg.764

132. anteisopentadecanoyl-phosphatidylserine decarboxylase (rxn10236_c0), EC 4.1.1.65
   2 H+ + Dianteisopentadecanoylphosphatidylserine → CO2 + Dianteisopentadecanoylphosphatidylethanolamine  (cytosol)
   Genes: fig.6666666.990220.peg.3044

133. anteisoheptadecanoyl-CDPdiacylglycerol-serine O-phosphatidyltransferase (rxn10227_c0), EC 2.7.8.8
   L-Serine + CDP-1,2-dianteisoheptadecanoylglycerol → CMP + 2 H+ + Dianteisoheptadecanoylphosphatidylserine  (cytosol)
   Genes: fig.6666666.990220.peg.764

134. anteisoheptadecanoyl-phosphatidylserine decarboxylase (rxn10233_c0), EC 4.1.1.65
   2 H+ + Dianteisoheptadecanoylphosphatidylserine → CO2 + Dianteisoheptadecanoylphosphatidylethanolamine  (cytosol)
   Genes: fig.6666666.990220.peg.3044

135. Phosphatidylserine syntase (n-C18:0) (rxn09210_c0), EC 2.7.8.8
   L-Serine + CDP-1,2-dioctadecanoylglycerol → CMP + 2 H+ + phosphatidylserine dioctadecanoyl  (cytosol)
   Genes: fig.6666666.990220.peg.764

136. Phosphatidylserine decarboxylase (n-C18:0) (rxn09202_c0), EC 4.1.1.65
   2 H+ + phosphatidylserine dioctadecanoyl → CO2 + phosphatidylethanolamine dioctadecanoyl  (cytosol)
   Genes: fig.6666666.990220.peg.3044

137. Phosphatidylserine syntase (n-C12:0) (rxn09205_c0), EC 2.7.8.8
   L-Serine + CDP-1,2-didodecanoylglycerol → CMP + 2 H+ + phosphatidylserine didodecanoyl  (cytosol)
   Genes: fig.6666666.990220.peg.764

138. Phosphatidylserine decarboxylase (n-C12:0) (rxn09197_c0), EC 4.1.1.65
   2 H+ + phosphatidylserine didodecanoyl → CO2 + phosphatidylethanolamine didodecanoyl  (cytosol)
   Genes: fig.6666666.990220.peg.3044

139. isopentadecanoyl-CDPdiacylglycerol-serine O-phosphatidyltransferase (rxn10229_c0), EC 2.7.8.8
   L-Serine + CDP-1,2-diisopentadecanoylglycerol → CMP + 2 H+ + Diisopentadecanoylphosphatidylserine  (cytosol)
   Genes: fig.6666666.990220.peg.764

140. isopentadecanoyl-phosphatidylserine decarboxylase (rxn10235_c0), EC 4.1.1.65
   2 H+ + Diisopentadecanoylphosphatidylserine → CO2 + Diisopentadecanoylphosphatidylethanolamine  (cytosol)
   Genes: fig.6666666.990220.peg.3044

141. isoheptadecanoyl-CDPdiacylglycerol-serine O-phosphatidyltransferase (rxn10226_c0), EC 2.7.8.8
   L-Serine + CDP-1,2-diisoheptadecanoylglycerol → CMP + 2 H+ + Diisoheptadecanoylphosphatidylserine  (cytosol)
   Genes: fig.6666666.990220.peg.764

142. isoheptadecanoyl-phosphatidylserine decarboxylase (rxn10232_c0), EC 4.1.1.65
   2 H+ + Diisoheptadecanoylphosphatidylserine → CO2 + Diisoheptadecanoylphosphatidylethanolamine  (cytosol)
   Genes: fig.6666666.990220.peg.3044

143. Phosphatidylserine syntase (n-C14:1) (rxn09207_c0), EC 2.7.8.8
   L-Serine + CDP-1,2-ditetradec-7-enoylglycerol → CMP + 2 H+ + phosphatidylserine ditetradec-7-enoyl  (cytosol)
   Genes: fig.6666666.990220.peg.764

144. Phosphatidylserine decarboxylase (n-C14:1) (rxn09199_c0), EC 4.1.1.65
   2 H+ + phosphatidylserine ditetradec-7-enoyl → CO2 + phosphatidylethanolamine ditetradec-7-enoyl  (cytosol)
   Genes: fig.6666666.990220.peg.3044

145. Phosphatidylserine syntase (n-C16:0) (rxn09208_c0), EC 2.7.8.8
   L-Serine + CDP-1,2-dihexadecanoylglycerol → CMP + 2 H+ + phosphatidylserine dihexadecanoyl  (cytosol)
   Genes: fig.6666666.990220.peg.764

146. Phosphatidylserine decarboxylase (n-C16:0) (rxn09200_c0), EC 4.1.1.65
   2 H+ + phosphatidylserine dihexadecanoyl → CO2 + phosphatidylethanolamine dihexadecanoyl  (cytosol)
   Genes: fig.6666666.990220.peg.3044

147. anteisoheptadecanoyl-glycerol-3-phosphate O-acyltransferase (rxn10206_c0), EC 2.3.1.15
   Glycerol-3-phosphate + fa12coa → CoA + 1-anteisoheptadecanoyl-sn-glycerol 3-phosphate  (cytosol)
   Genes: fig.6666666.990220.peg.4846

148. glycerol-3-phosphate: acyl-coa acyltransferase (16:0) (rxn10202_c0), EC 2.3.1.15
   H+ + Glycerol-3-phosphate + Palmitoyl-CoA → CoA + 1-hexadecanoyl-sn-glycerol 3-phosphate  (cytosol)
   Genes: fig.6666666.990220.peg.4846

149. anteisoheptadecanoyl-CDPdiacylglycerol:sn-glycerol-3-phosphate 3-phosphatidyltransferase (rxn10260_c0), EC 2.7.8.5
   Glycerol-3-phosphate + CDP-1,2-dianteisoheptadecanoylglycerol ⇌ CMP + Dianteisoheptadecanoylphosphatidylglycerophosphate  (cytosol)
   Genes: fig.6666666.990220.peg.1486

150. anteisoheptadecanoyl-Phosphatidylglycerophosphate phosphohydrolase (rxn10266_c0), EC 3.1.3.27
   H2O + Dianteisoheptadecanoylphosphatidylglycerophosphate → Phosphate + H+ + Dianteisoheptadecanoylphosphatidylglycerol  (cytosol)
   Genes: fig.6666666.990220.peg.4322 or fig.6666666.990220.peg.3912

151. isoheptadecanoyl-CDPdiacylglycerol:sn-glycerol-3-phosphate 3-phosphatidyltransferase (rxn10259_c0), EC 2.7.8.5
   Glycerol-3-phosphate + CDP-1,2-diisoheptadecanoylglycerol ⇌ CMP + Diisoheptadecanoylphosphatidylglycerophosphate  (cytosol)
   Genes: fig.6666666.990220.peg.1486

152. isoheptadecanoyl-Phosphatidylglycerophosphate phosphohydrolase (rxn10265_c0), EC 3.1.3.27
   H2O + Diisoheptadecanoylphosphatidylglycerophosphate → Phosphate + H+ + Diisoheptadecanoylphosphatidylglycerol  (cytosol)
   Genes: fig.6666666.990220.peg.4322 or fig.6666666.990220.peg.3912

153. Lysophospholipase L1 (2-acylglycerophosphotidate, n-C16:1) (periplasm) (rxn08800_c0), EC 3.1.1.5
   H2O + 1-hexadec-9-enoyl-sn-glycerol 3-phosphate ⇌ 2 H+ + Glycerol-3-phosphate + hexadecenoate  (cytosol)
   Genes: fig.6666666.990220.peg.3279

154. isotetradecanoyl-CDPdiacylglycerol:sn-glycerol-3-phosphate 3-phosphatidyltransferase (rxn10261_c0), EC 2.7.8.5
   Glycerol-3-phosphate + CDP-1,2-diisotetradecanoylglycerol ⇌ CMP + Diisotetradecanoylphosphatidylglycerophosphate  (cytosol)
   Genes: fig.6666666.990220.peg.1486

155. isotetradecanoyl-Phosphatidylglycerophosphate phosphohydrolase (rxn10267_c0), EC 3.1.3.27
   H2O + Diisotetradecanoylphosphatidylglycerophosphate → Phosphate + H+ + Diisotetradecanoylphosphatidylglycerol  (cytosol)
   Genes: fig.6666666.990220.peg.4322 or fig.6666666.990220.peg.3912

156. Phosphatidylglycerol synthase (n-C12:0) (rxn09108_c0), EC 2.7.8.5
   Glycerol-3-phosphate + CDP-1,2-didodecanoylglycerol ⇌ CMP + Phosphatidylglycerophosphate didodecanoyl  (cytosol)
   Genes: fig.6666666.990220.peg.1486

157. phosphatidylglycerol phosphate phosphatase (n-C14:0) (rxn09101_c0), EC 3.1.3.27
   H2O + Phosphatidylglycerophosphate didodecanoyl → Phosphate + H+ + Phosphatidylglycerol didodecanoyl  (cytosol)
   Genes: fig.6666666.990220.peg.4322 or fig.6666666.990220.peg.3912

158. Phosphatidylglycerol synthase (n-C16:1) (rxn09112_c0), EC 2.7.8.5
   Glycerol-3-phosphate + CDP-1,2-dihexadec-9-enoylglycerol ⇌ CMP + Phosphatidylglycerophosphate dihexadec-9-enoyl  (cytosol)
   Genes: fig.6666666.990220.peg.1486

159. phosphatidylglycerol phosphate phosphatase (n-C16:1) (rxn09105_c0), EC 3.1.3.27
   H2O + Phosphatidylglycerophosphate dihexadec-9-enoyl → Phosphate + H+ + Phosphatidylglycerol dihexadec-9-enoyl  (cytosol)
   Genes: fig.6666666.990220.peg.4322 or fig.6666666.990220.peg.3912

160. Lysophospholipase L1 (2-acylglycerophosphoglycerol, n-C16:1) (periplasm) (rxn08814_c0), EC 3.1.1.5
   H2O + 1-Acyl-sn-glycero-3-phosphoglycerol hexadec-9-enoyl ⇌ H+ + Glycerophosphoglycerol + hexadecenoate  (cytosol)
   Genes: fig.6666666.990220.peg.3279

161. Glycerophosphodiester phosphodiesterase (Glycerophosphoglycerol) (rxn08669_c0), EC 3.1.4.46
   H2O + Glycerophosphoglycerol → H+ + Glycerol-3-phosphate + Glycerol  (cytosol)
   Genes: fig.6666666.990220.peg.861

162. Lysophospholipase L2 (2-acylglycerophosphoglycerol, n-C12:0) (rxn08845_c0), EC 3.1.1.5
   H2O + 2-Acyl-sn-glycero-3-phosphoglycerol dodecanoyl ⇌ H+ + ddca + Glycerophosphoglycerol  (cytosol)
   Genes: fig.6666666.990220.peg.3279

163. Lysophospholipase L1 (2-acylglycerophosphoethanolamine, n-C12:0) (periplasm) (rxn08803_c0), EC 3.1.1.5
   H2O + 1-Acyl-sn-glycero-3-phosphoethanolamine dodecanoyl ⇌ H+ + Glycerophosphoethanolamine + ddca  (cytosol)
   Genes: fig.6666666.990220.peg.3279

164. Lysophospholipase L2 (2-acylglycerophosphoethanolamine, n-C18:1) (rxn08844_c0), EC 3.1.1.5
   H2O + 2-Acyl-sn-glycero-3-phosphoethanolamine octadec-11-enoyl ⇌ H+ + Glycerophosphoethanolamine + octadecenoate  (cytosol)
   Genes: fig.6666666.990220.peg.3279

165. Lysophospholipase L2 (2-acylglycerophosphoethanolamine, n-C18:0) (rxn08843_c0), EC 3.1.1.5
   H2O + 2-Acyl-sn-glycero-3-phosphoethanolamine (n-C18:0) ⇌ H+ + Glycerophosphoethanolamine + ocdca  (cytosol)
   Genes: fig.6666666.990220.peg.3279

166. Lysophospholipase L1 (2-acylglycerophosphoethanolamine, n-C14:0) (periplasm) (rxn08804_c0), EC 3.1.1.5
   H2O + 1-Acyl-sn-glycero-3-phosphoethanolamine tetradecanoyl ⇌ H+ + Glycerophosphoethanolamine + Myristic acid  (cytosol)
   Genes: fig.6666666.990220.peg.3279

167. Lysophospholipase L1 (2-acylglycerophosphoethanolamine, n-C16:0) (periplasm) (rxn08806_c0), EC 3.1.1.5
   H2O + 1-Acyl-sn-glycero-3-phosphoethanolamine hexadecanoyl ⇌ H+ + Palmitate + Glycerophosphoethanolamine  (cytosol)
   Genes: fig.6666666.990220.peg.3279

168. Lysophospholipase L1 (2-acylglycerophosphoglycerol, n-C16:0) (periplasm) (rxn08813_c0), EC 3.1.1.5
   H2O + 1-Acyl-sn-glycero-3-phosphoglycerol hexadecanoyl ⇌ H+ + Palmitate + Glycerophosphoglycerol  (cytosol)
   Genes: fig.6666666.990220.peg.3279

169. Lysophospholipase L1 (2-acylglycerophosphoglycerol, n-C18:0) (periplasm) (rxn08815_c0), EC 3.1.1.5
   H2O + 1-Acyl-sn-glycero-3-phosphoglycerol octadecanoyl ⇌ H+ + ocdca + Glycerophosphoglycerol  (cytosol)
   Genes: fig.6666666.990220.peg.3279

170. 2-acyl-glycerophospho-ethanolamine acyltransferase (n-C18:0) (rxn07951_c0), EC 2.3.1.40
   ATP + ocdca + 2-Acyl-sn-glycero-3-phosphoethanolamine (n-C18:0) → PPi + AMP + H+ + phosphatidylethanolamine dioctadecanoyl  (cytosol)
   Genes: fig.6666666.990220.peg.1257 or fig.6666666.990220.peg.1257

171. 2-acyl-glycerophospho-glycerol acyltransferase (n-C18:0) (rxn07965_c0), EC 2.3.1.40
   ATP + ocdca + 2-Acyl-sn-glycero-3-phosphoglycerol octadecanoyl → PPi + AMP + H+ + Phosphatidylglycerol dioctadecanoyl  (cytosol)
   Genes: fig.6666666.990220.peg.1257 or fig.6666666.990220.peg.1257

172. Phospholipase A1 (phosphatidate, n-C18:0) (periplasm) (rxn09128_c0), EC 3.1.1.32
   H2O + 1,2-dioctadecanoyl-sn-glycerol 3-phosphate ⇌ H+ + ocdca + 2-octadecanoyl-sn-glycerol 3-phosphate  (cytosol)
   Genes: fig.6666666.990220.peg.3283

173. Lysophospholipase L2 (2-acylglycerophosphoglycerol, n-C18:0) (rxn08850_c0), EC 3.1.1.5
   H2O + 2-Acyl-sn-glycero-3-phosphoglycerol octadecanoyl ⇌ H+ + ocdca + Glycerophosphoglycerol  (cytosol)
   Genes: fig.6666666.990220.peg.3279

174. Lysophospholipase L1 (2-acylglycerophosphoglycerol, n-C14:1) (periplasm) (rxn08812_c0), EC 3.1.1.5
   H2O + 1-Acyl-sn-glycero-3-phosphoglycerol tetradec-7-enoyl ⇌ H+ + Glycerophosphoglycerol + tetradecenoate  (cytosol)
   Genes: fig.6666666.990220.peg.3279

175. Lysophospholipase L2 (2-acylglycerophosphoglycerol, n-C14:0) (rxn08846_c0), EC 3.1.1.5
   H2O + 2-Acyl-sn-glycero-3-phosphoglycerol tetradecanoyl ⇌ H+ + Glycerophosphoglycerol + Myristic acid  (cytosol)
   Genes: fig.6666666.990220.peg.3279

176. Lysophospholipase L2 (2-acylglycerophosphoglycerol, n-C18:1) (rxn08851_c0), EC 3.1.1.5
   H2O + 2-Acyl-sn-glycero-3-phosphoglycerol octadec-11-enoyl ⇌ H+ + Glycerophosphoglycerol + octadecenoate  (cytosol)
   Genes: fig.6666666.990220.peg.3279

177. Lysophospholipase L1 (2-acylglycerophosphoglycerol, n-C12:0) (periplasm) (rxn08810_c0), EC 3.1.1.5
   H2O + 1-Acyl-sn-glycero-3-phosphoglycerol dodecanoyl ⇌ H+ + ddca + Glycerophosphoglycerol  (cytosol)
   Genes: fig.6666666.990220.peg.3279

178. Lysophospholipase L1 (2-acylglycerophosphoglycerol, n-C14:0) (periplasm) (rxn08811_c0), EC 3.1.1.5
   H2O + 1-Acyl-sn-glycero-3-phosphoglycerol tetradecanoyl ⇌ H+ + Glycerophosphoglycerol + Myristic acid  (cytosol)
   Genes: fig.6666666.990220.peg.3279

179. Lysophospholipase L1 (2-acylglycerophosphoglycerol, n-C18:1) (periplasm) (rxn08816_c0), EC 3.1.1.5
   H2O + 1-Acyl-sn-glycero-3-phosphoglycerol octadec-11-enoyl ⇌ H+ + Glycerophosphoglycerol + octadecenoate  (cytosol)
   Genes: fig.6666666.990220.peg.3279

180. Lysophospholipase L2 (2-acylglycerophosphoglycerol, n-C16:1) (rxn08849_c0), EC 3.1.1.5
   H2O + 2-Acyl-sn-glycero-3-phosphoglycerol hexadec-9-enoyl ⇌ H+ + Glycerophosphoglycerol + hexadecenoate  (cytosol)
   Genes: fig.6666666.990220.peg.3279

181. 2-acyl-glycerophospho-glycerol acyltransferase (n-C16:1) (rxn07964_c0), EC 2.3.1.40
   ATP + hexadecenoate + 2-Acyl-sn-glycero-3-phosphoglycerol hexadec-9-enoyl → PPi + AMP + H+ + Phosphatidylglycerol dihexadec-9-enoyl  (cytosol)
   Genes: fig.6666666.990220.peg.1257 or fig.6666666.990220.peg.1257

182. fatty-acid--CoA ligase (hexadecenoate), peroxisomal (rxn09450_c0)
   ATP + CoA + hexadecenoate → PPi + AMP + Hexadecenoyl-CoA  (cytosol)
   Genes: fig.6666666.990220.peg.4436

183. Lysophospholipase L2 (2-acylglycerophosphoethanolamine, n-C16:1) (rxn08842_c0), EC 3.1.1.5
   H2O + 2-Acyl-sn-glycero-3-phosphoethanolamine hexadec-9-enoyl ⇌ H+ + Glycerophosphoethanolamine + hexadecenoate  (cytosol)
   Genes: fig.6666666.990220.peg.3279

184. Lysophospholipase L1 (2-acylglycerophosphoethanolamine, n-C14:1) (periplasm) (rxn08805_c0), EC 3.1.1.5
   H2O + 1-Acyl-sn-glycero-3-phosphoethanolamine tetradec-7-enoyl ⇌ H+ + Glycerophosphoethanolamine + tetradecenoate  (cytosol)
   Genes: fig.6666666.990220.peg.3279

185. 2-acyl-glycerophospho-ethanolamine acyltransferase (n-C14:1) (rxn07948_c0), EC 2.3.1.40
   ATP + tetradecenoate + 2-Acyl-sn-glycero-3-phosphoethanolamine tetradec-7-enoyl → PPi + AMP + H+ + phosphatidylethanolamine ditetradec-7-enoyl  (cytosol)
   Genes: fig.6666666.990220.peg.1257 or fig.6666666.990220.peg.1257

186. 2-acyl-glycerophospho-glycerol acyltransferase (n-C18:1) (rxn07966_c0), EC 2.3.1.40
   ATP + octadecenoate + 2-Acyl-sn-glycero-3-phosphoglycerol octadec-11-enoyl → PPi + AMP + H+ + Phosphatidylglycerol dioctadec-11-enoyl  (cytosol)
   Genes: fig.6666666.990220.peg.1257 or fig.6666666.990220.peg.1257

187. 2-acyl-glycerophospho-ethanolamine acyltransferase (n-C18:1) (rxn07952_c0), EC 2.3.1.40
   ATP + octadecenoate + 2-Acyl-sn-glycero-3-phosphoethanolamine octadec-11-enoyl → PPi + AMP + H+ + phosphatidylethanolamine dioctadec-11-enoyl  (cytosol)
   Genes: fig.6666666.990220.peg.1257 or fig.6666666.990220.peg.1257

188. fatty-acid--CoA ligase (octadecenoate) (rxn09448_c0)
   ATP + CoA + octadecenoate → PPi + AMP + Octadecenoyl-CoA  (cytosol)
   Genes: fig.6666666.990220.peg.4436

189. DNA replication (rxn13783_c0)
   → DNA replication  (cytosol)
   Genes: fig.6666666.990220.peg.3210 or fig.6666666.990220.peg.4585 or (fig.6666666.990220.peg.4328 and fig.6666666.990220.peg.3408 and fig.6666666.990220.peg.4826 and fig.6666666.990220.peg.2519 and fig.6666666.990220.peg.3405 and fig.6666666.990220.peg.3691 and fig.6666666.990220.peg.3375 and fig.6666666.990220.peg.1378 and fig.6666666.990220.peg.3710 and fig.6666666.990220.peg.3407 and fig.6666666.990220.peg.549 and fig.6666666.990220.peg.3979) or fig.6666666.990220.peg.2392 or fig.6666666.990220.peg.2952 or fig.6666666.990220.peg.4147 or fig.6666666.990220.peg.2263

190. Sulfate adenyltransferase (rxn09240_c0)
   H2O + ATP + GTP + Sulfate → Phosphate + PPi + GDP + H+ + APS  (cytosol)
   Genes: fig.6666666.990220.peg.1168 and fig.6666666.990220.peg.1169

191. L-allo-threonine dehydrogenase (rxn08172_c0)
   NADP + L-Allothreonine ⇌ NADPH + H+ + L-2-Amino-acetoacetate  (cytosol)
   Genes: fig.6666666.990220.peg.2089

192. O-Succinylbenzoyl-CoA 1,4-dihydroxy-2-naphthoate-lyase (rxn02898_c0), EC 4.1.3.36
   Succinylbenzoyl-CoA → CoA + 1-4-Dihydroxy-2-naphthoate  (cytosol)
   Genes: fig.6666666.990220.peg.3618

193. succinate dehyrdogenase (rxn10126_c0)
   FADH2 + Ubiquinone-8 → FAD + H+ + Ubiquinol-8  (cytosol)
   Genes: fig.6666666.990220.peg.1309 or fig.6666666.990220.peg.1308

194. 12-methyl-3-hydroxy-tetra-decanoyl-ACP hydro-lyase (rxn05377_c0), EC 4.2.1.0
   12-methyl-3-hydroxy-tetra-decanoyl-ACP ⇌ H2O + 12-methyl-trans-tetra-dec-2-enoyl-ACP  (cytosol)
   Genes: fig.6666666.990220.peg.413

195. 12-methyl-trans-tetra-dec-2-enoyl-ACP:NAD+ oxidoreductase (A-specific) (rxn05437_c0), EC 1.3.1.0
   NADH + H+ + 12-methyl-trans-tetra-dec-2-enoyl-ACP → NAD + 12-methyl-tetra-decanoyl-ACP  (cytosol)
   Genes: fig.6666666.990220.peg.4311

196. P1,P5-bis(5'-adenosyl)pentaphosphate nucleotidohydrolase (ATP-forming) (rxn08137_c0), EC 3.6.1.61
   H2O + Bis(5'-adenosyl) pentaphosphate ⇌ ATP + ADP  (cytosol)
   Genes: fig.6666666.990220.peg.2382

197. 8-methyl-3-hydroxy-decanoyl-ACP hydro-lyase (rxn05369_c0), EC 4.2.1.0
   8-methyl-3-hydroxy-decanoyl-ACP ⇌ H2O + 8-methyl-trans-dec-2-enoyl-ACP  (cytosol)
   Genes: fig.6666666.990220.peg.413

198. 8-methyl-trans-dec-2-enoyl-ACP:NAD+ oxidoreductase (A-specific) (rxn05435_c0), EC 1.3.1.0
   NADH + H+ + 8-methyl-trans-dec-2-enoyl-ACP → NAD + 8-methyl-decanoyl-ACP  (cytosol)
   Genes: fig.6666666.990220.peg.4311

199. Methyltransferase (rxn11944_c0), EC 2.1.1.-
   S-Adenosyl-L-methionine + Tetrahydropteroyltri-L-glutamate → S-Adenosyl-homocysteine + H+ + 5-Methyltetrahydropteroyltri-L-glutamate  (cytosol)
   Genes: fig.6666666.990220.peg.3275

200. Cobalt-precorrin-2 C(20)-methyltransferase (rxn04046_c0), EC 2.1.1.151
   S-Adenosyl-L-methionine + 2 H+ + Cobalt-precorrin 2 ⇌ S-Adenosyl-homocysteine + Cobalt-precorrin 3  (cytosol)
   Genes: fig.6666666.990220.peg.4507

201. diacylglycerol kinase (n-C14:1) (rxn08296_c0), EC 2.7.1.107
   ATP + 1,2-Diacyl-sn-glycerol ditetradec-7-enoyl → ADP + 1,2-ditetradec-7-enoyl-sn-glycerol 3-phosphate  (cytosol)
   Genes: fig.6666666.990220.peg.4845

202. CDP-diacylglycerol synthetase (n-C14:1) (rxn08308_c0), EC 2.7.7.41
   CTP + 1,2-ditetradec-7-enoyl-sn-glycerol 3-phosphate → PPi + H+ + CDP-1,2-ditetradec-7-enoylglycerol  (cytosol)
   Genes: fig.6666666.990220.peg.2510

203. CDP-Diacylglycerol pyrophostatase (n-C14:1) (rxn08201_c0), EC 3.6.1.26
   H2O + CDP-1,2-ditetradec-7-enoylglycerol → CMP + H+ + 1,2-ditetradec-7-enoyl-sn-glycerol 3-phosphate  (cytosol)
   Genes: fig.6666666.990220.peg.3349 or fig.6666666.990220.peg.3343

204. anteisoheptadecanoyl-Diacylglycerol kinase (rxn10254_c0), EC 2.7.1.107
   ATP + 1,2-Dianteisoheptadecanoyl-sn-glycerol ⇌ ADP + 1,2-dianteisoheptadecanoyl-sn-glycerol 3-phosphate  (cytosol)
   Genes: fig.6666666.990220.peg.4845

205. anteisoheptadecanoyl-phosphatidate cytidylyltransferase (rxn10221_c0), EC 2.7.7.41
   CTP + 1,2-dianteisoheptadecanoyl-sn-glycerol 3-phosphate → PPi + H+ + CDP-1,2-dianteisoheptadecanoylglycerol  (cytosol)
   Genes: fig.6666666.990220.peg.2510

206. 5-methyl-3-hydroxy-hexanoyl-ACP hydro-lyase (rxn05386_c0), EC 4.2.1.0
   5-methyl-3-hydroxy-hexanoyl-ACP ⇌ H2O + 5-methyl-trans-hex-2-enoyl-ACP  (cytosol)
   Genes: fig.6666666.990220.peg.413 or fig.6666666.990220.peg.2515

207. 5-methyl-trans-hex-2-enoyl-ACP:NAD+ oxidoreductase (A-specific) (rxn05439_c0), EC 1.3.1.0
   NADH + H+ + 5-methyl-trans-hex-2-enoyl-ACP → NAD + 5-methyl-hexanoyl-ACP  (cytosol)
   Genes: fig.6666666.990220.peg.4311

208. galactosyltransferase I (LPS core synthesis) (rxn08583_c0)
   UDP-glucose + glucosyl-inner core oligosaccharide lipid A ⇌ UDP + galactosyl-glucosyl-inner core oligosaccharide lipid A  (cytosol)
   Genes: fig.6666666.990220.peg.1932

209. glucosyltransferase II (LPS core synthesis) (rxn08619_c0)
   UDP-glucose + galactosyl-glucosyl-inner core oligosaccharide lipid A ⇌ UDP + glucosyl-galactosyl-glucosyl-inner core oligosaccharide lipid A  (cytosol)
   Genes: fig.6666666.990220.peg.1931 or fig.6666666.990220.peg.1933

210. glucosyltransferase III (LPS core synthesis) (rxn08620_c0)
   UDP-glucose + glucosyl-galactosyl-glucosyl-inner core oligosaccharide lipid A ⇌ UDP + glucosyl-glucosyl-galactosyl-glucosyl-inner core oligosaccharide lipid A  (cytosol)
   Genes: fig.6666666.990220.peg.1934

211. heptosyltransferase IV (LPS core synthesis) (rxn08713_c0)
   ADP-L-glycero-D-manno-heptose + glucosyl-glucosyl-galactosyl-glucosyl-inner core oligosaccharide lipid A ⇌ ADP + core oligosaccharide lipid A  (cytosol)
   Genes: fig.6666666.990220.peg.1937

212. 7-methyl-3-hydroxy-octanoyl-ACP hydro-lyase (rxn05390_c0), EC 4.2.1.0
   7-methyl-3-hydroxy-octanoyl-ACP ⇌ H2O + 7-methyl-trans-oct-2-enoyl-ACP  (cytosol)
   Genes: fig.6666666.990220.peg.2515 or fig.6666666.990220.peg.413

213. 7-methyl-trans-oct-2-enoyl-ACP:NAD+ oxidoreductase (A-specific) (rxn05440_c0), EC 1.3.1.0
   NADH + H+ + 7-methyl-trans-oct-2-enoyl-ACP → NAD + 7-methyl-octanoyl-ACP  (cytosol)
   Genes: fig.6666666.990220.peg.4311

214. Spermidine acetyltransferase (N8) (rxn09265_c0), EC 2.3.1.57
   Acetyl-CoA + Spermidine → CoA + H+ + N8-Acetylspermidine  (cytosol)
   Genes: fig.6666666.990220.peg.2079

215. arsenate reductase (rxn08171_c0)
   2 GSH + H+ + Arsenate ⇌ H2O + Oxidized glutathione + Arsenite  (cytosol)
   Genes: fig.6666666.990220.peg.515

216. ATP:L-selenomethione S-adenosyltransferase (rxn03264_c0), EC 2.5.1.6
   H2O + ATP + Selenomethionine → Phosphate + PPi + H+ + Se-Adenosylselenomethionine  (cytosol)
   Genes: fig.6666666.990220.peg.1691

217. NAD kinase (dTTP) (rxn10060_c0), EC 2.7.1.23
   NAD + TTP → NADP + H+ + dTDP  (cytosol)
   Genes: fig.6666666.990220.peg.3668

218. palmitoyl-lipoteichoic acid synthesis (n=24), linked, N-acetylglucosamine substituted (rxn10307_c0), EC 2.7.8.-
   24 UDP-N-acetylglucosamine + Palmitoyllipoteichoic acid (n=24), linked, unsubstituted ⇌ 24 UDP + Palmitoyllipoteichoic acid (n=24), linked, N-acetyl-D-glucosamine  (cytosol)
   Genes: fig.6666666.990220.peg.3316

219. methionyl aminopeptidase (rxn12638_c0)
   H2O + gly-pro-L → Glycine + L-Proline  (cytosol)
   Genes: fig.6666666.990220.peg.829 or fig.6666666.990220.peg.403 or fig.6666666.990220.peg.2503 or fig.6666666.990220.peg.4146 or fig.6666666.990220.peg.998 or fig.6666666.990220.peg.1850 or fig.6666666.990220.peg.2916 or fig.6666666.990220.peg.1850 or fig.6666666.990220.peg.2916

220. proline oxidase (rxn13741_c0), EC 1.5.1.2
   L-Proline + Ubiquinone-8 → H+ + 1-Pyrroline-5-carboxylate + Ubiquinol-8  (cytosol)
   Genes: fig.6666666.990220.peg.471

221. FACOAL150(anteiso) (rxn05248_c0), EC 6.2.1.3
   ATP + CoA + fa4 → PPi + AMP + fa4coa  (cytosol)
   Genes: fig.6666666.990220.peg.4436

222. UDP-N-acetyl-D-mannosaminuronic acid transferase (rxn08045_c0)
   Undecaprenyl diphospho N-acetyl-glucosamine + UDP-N-acetyl-D-mannosaminouronate ⇌ UDP + Undecaprenyl-diphospho-N-acetylglucosamine-N-acetylmannosaminuronate  (cytosol)
   Genes: fig.6666666.990220.peg.3305

223. N-Acetyl-D-glucosamine(anhydrous)N-Acetylmuramyl-tetrapeptide beta -1,4-N-acetylglucosaminidase (rxn08078_c0)
   H2O + N-Acetyl-D-glucosamine(anhydrous)N-Acetylmuramyl-tetrapeptide ⇌ N-Acetyl-D-glucosamine + 1,6-anhydrous-N-Acetylmuramyl-tetrapeptide  (cytosol)
   Genes: fig.6666666.990220.peg.557

224. anhydrous-N-Acetylmuramyl-tetrapeptide amidase (rxn08124_c0)
   H2O + 1,6-anhydrous-N-Acetylmuramyl-tetrapeptide ⇌ L-alanine-D-glutamate-meso-2,6-diaminoheptanedioate-D-alanine + 1,6-anhydrous-N-Acetylmuramate  (cytosol)
   Genes: fig.6666666.990220.peg.1799 or fig.6666666.990220.peg.2447 or fig.6666666.990220.peg.2790 or fig.6666666.990220.peg.1799 or fig.6666666.990220.peg.2733 or fig.6666666.990220.peg.1237 or fig.6666666.990220.peg.3037

225. UDP-N-acetylmuramate:L-alanyl-gamma-D-glutamyl-meso-diaminopimelate-D-alanine ligase (rxn09360_c0)
   ATP + UDP-MurNAc + L-alanine-D-glutamate-meso-2,6-diaminoheptanedioate-D-alanine → ADP + Phosphate + H+ + UDP-N-acetylmuramoyl-L-alanyl-D-gamma-glutamyl-meso-2,6-diaminopimelate-D-alanine  (cytosol)
   Genes: fig.6666666.990220.peg.2975

226. UDP-N-acetylmuramoyl-L-alanyl-D-gamma-glutamyl-meso-2,6-diaminopimelate-D-alanine L,D-carboxypeptidase (rxn09359_c0)
   H2O + UDP-N-acetylmuramoyl-L-alanyl-D-gamma-glutamyl-meso-2,6-diaminopimelate-D-alanine ⇌ D-Alanine + UDP-N-acetylmuramoyl-L-alanyl-D-gamma-glutamyl-meso-2-6-diaminopimelate  (cytosol)
   Genes: fig.6666666.990220.peg.4417

227. murein D,D-carboxypeptidase (murein5p4p) (periplasm) (rxn08893_c0), EC 3.4.16.4
   H2O + two linked disacharide pentapeptide and tetrapeptide murein units (uncrosslinked, middle of chain) ⇌ D-Alanine + two linked disacharide tetrapeptide murein units (uncrosslinked, middle of chain)  (cytosol)
   Genes: fig.6666666.990220.peg.1831 or fig.6666666.990220.peg.4545 or fig.6666666.990220.peg.1389 or fig.6666666.990220.peg.2348

228. murein D,D-carboxypeptidase (murein5px4p) (periplasm) (rxn08890_c0), EC 3.4.16.4
   H2O + two disacharide linked murein units, pentapeptide crosslinked tetrapeptide (A2pm->D-ala) (middle of chain) ⇌ D-Alanine + two disacharide linked murein units, tetrapeptide corsslinked tetrapeptide (A2pm->D-ala) (middle of chain)  (cytosol)
   Genes: fig.6666666.990220.peg.1831 or fig.6666666.990220.peg.4545 or fig.6666666.990220.peg.1389 or fig.6666666.990220.peg.2348

229. murein D,D-endopeptidase (murein4px4p) (periplasm) (rxn08895_c0)
   H2O + two disacharide linked murein units, tetrapeptide corsslinked tetrapeptide (A2pm->D-ala) (middle of chain) ⇌ two linked disacharide tetrapeptide murein units (uncrosslinked, middle of chain)  (cytosol)
   Genes: fig.6666666.990220.peg.1831 or fig.6666666.990220.peg.4545 or fig.6666666.990220.peg.1389 or fig.6666666.990220.peg.2348 or fig.6666666.990220.peg.2177

230. N-Acetyl-D-glucosamine(anhydrous)N-Acetylmuramyl-tetrapeptide amidase (rxn08076_c0)
   H2O + N-Acetyl-D-glucosamine(anhydrous)N-Acetylmuramyl-tetrapeptide ⇌ L-alanine-D-glutamate-meso-2,6-diaminoheptanedioate-D-alanine + N-Acetyl-D-glucosamine(anhydrous)N-Acetylmuramic acid  (cytosol)
   Genes: fig.6666666.990220.peg.1799 or fig.6666666.990220.peg.2447 or fig.6666666.990220.peg.2790 or fig.6666666.990220.peg.1799 or fig.6666666.990220.peg.2733 or fig.6666666.990220.peg.1237 or fig.6666666.990220.peg.3037

231. N-Acetyl-D-glucosamine(anhydrous)N-Acetylmuramyl-tripeptide amidase (rxn08073_c0)
   H2O + N-Acetyl-D-glucosamine(anhydrous)N-Acetylmuramyl-tripeptide ⇌ L-alanine-D-glutamate-meso-2,6-diaminoheptanedioate + N-Acetyl-D-glucosamine(anhydrous)N-Acetylmuramic acid  (cytosol)
   Genes: fig.6666666.990220.peg.1799 or fig.6666666.990220.peg.2447 or fig.6666666.990220.peg.2790 or fig.6666666.990220.peg.1799 or fig.6666666.990220.peg.2733 or fig.6666666.990220.peg.1237 or fig.6666666.990220.peg.3037

232. anhydrous-N-Acetylmuramyl-tripeptide amidase (rxn08123_c0)
   H2O + 1,6-anhydrous-N-Acetylmuramyl-tripeptide ⇌ L-alanine-D-glutamate-meso-2,6-diaminoheptanedioate + 1,6-anhydrous-N-Acetylmuramate  (cytosol)
   Genes: fig.6666666.990220.peg.1799 or fig.6666666.990220.peg.2447 or fig.6666666.990220.peg.2790 or fig.6666666.990220.peg.1799 or fig.6666666.990220.peg.2733 or fig.6666666.990220.peg.1237 or fig.6666666.990220.peg.3037

233. 1,6-anhydrous-N-Acetylmuramate kinase (rxn08136_c0)
   H2O + ATP + 1,6-anhydrous-N-Acetylmuramate → ADP + MurNAc 6-phosphate  (cytosol)
   Genes: fig.6666666.990220.peg.1711

234. 3-hydroxyacyl-[acyl-carrier-protein] dehydratase (n-C4:0) (rxn07981_c0), EC 4.2.1.58
   (R)-3-Hydroxyacyl-[acyl-carrier protein] ⇌ H2O + But-2-enoyl-[acyl-carrier protein]  (cytosol)
   Genes: fig.6666666.990220.peg.413

235. lactate oxidation (rxn08792_c0), EC 1.1.2.3
   L-Lactate + Ubiquinone-8 → Pyruvate + Ubiquinol-8  (cytosol)
   Genes: fig.6666666.990220.peg.1958

236. isopentadecanoyl-Diacylglycerol kinase (rxn10256_c0), EC 2.7.1.107
   ATP + 1,2-Diisopentadecanoyl-sn-glycerol ⇌ ADP + 1,2-diisopentadecanoyl-sn-glycerol 3-phosphate  (cytosol)
   Genes: fig.6666666.990220.peg.4845

237. isopentadecanoyl-phosphatidate cytidylyltransferase (rxn10223_c0), EC 2.7.7.41
   CTP + 1,2-diisopentadecanoyl-sn-glycerol 3-phosphate → PPi + H+ + CDP-1,2-diisopentadecanoylglycerol  (cytosol)
   Genes: fig.6666666.990220.peg.2510

238. LPS heptose kinase I (LPS core synthesis) (rxn08708_c0)
   ATP + heptosyl-heptosyl-kdo2-lipidA → ADP + 4 H+ + phospho-heptosyl-heptosyl-kdo2-lipidA  (cytosol)
   Genes: fig.6666666.990220.peg.1930

239. heptosyltransferase III (LPS core synthesis) (rxn08712_c0)
   ADP-L-glycero-D-manno-heptose + phospho-heptosyl-heptosyl-kdo2-lipidA ⇌ ADP + heptosyl-phospho-heptosyl-heptosyl-kdo2-lipidA  (cytosol)
   Genes: fig.6666666.990220.peg.1928

240. LPS heptose kinase II (LPS core synthesis) (rxn08709_c0)
   ATP + heptosyl-phospho-heptosyl-heptosyl-kdo2-lipidA → ADP + H+ + phospho-heptosyl-phospho-heptosyl-heptosyl-kdo2-lipidA  (cytosol)
   Genes: fig.6666666.990220.peg.1935

241. 3-deoxy-D-manno-octulosonic acid transferase III (LPS core biosynthesis) (rxn08954_c0)
   CMP-KDO + phospho-heptosyl-phospho-heptosyl-heptosyl-kdo2-lipidA ⇌ CMP + H+ + kdo-phospho-heptosyl-phospho-heptosyl-heptosyl-kdo2-lipidA  (cytosol)
   Genes: fig.6666666.990220.peg.1936

242. anteisopentadecanoyl-lipoteichoic acid synthesis (n=24), linked, N-acetylglucosamine substituted (rxn10314_c0), EC 2.7.8.-
   24 UDP-N-acetylglucosamine + Anteisopentadecanoyllipoteichoic acid (n=24), linked, unsubstituted ⇌ 24 UDP + Anteisopentadecanoyllipoteichoic acid (n=24), linked, N-acetyl-D-glucosamine  (cytosol)
   Genes: fig.6666666.990220.peg.3316